One subsystem of allOutput (diCenzo-GC/S_meliloti_pSymA_swapping), a genome-scale metabolic model of an organism or community that the file does not name: 7 reactions and 9 genes.
The model file names no subsystems; reactions are grouped by the subsystem or pathway that their identifiers have in BiGG, VMH, KEGG or MetaCyc, so a group may be only a fragment of its pathway.

reaction | equation | compartment | EC | gene rule | PMID
Protocatechuate:oxygen 3,4-oxidoreductase (decyclizing) | O2 + Protocatechuate -> 2 H+ + 3-Carboxy-cis,cis-muconate | cytosol | 1.13.11.3 | Annotation_Ak83.CDS.9732 and Annotation_Ak83.CDS.9733 | -
2-Carboxy-2,5-dihydro-5-oxofuran-2-acetate lyase (decyclizing) | 4-Carboxymuconolactone <-> H+ + 3-Carboxy-cis,cis-muconate | cytosol | 5.5.1.2 | Annotation_Ak83.CDS.9734 | -
(S)-3-Hydroxybutanoyl-CoA:NADP+ oxidoreductase | NADP + (S)-3-Hydroxybutyryl-CoA <-> NADPH + H+ + Acetoacetyl-CoA | cytosol | 1.1.1.157 | smc00727 or (smc00727) | -
4-Carboxymuconolactone carboxy-lyase | H+ + 4-Carboxymuconolactone -> CO2 + 3-oxoadipate-enol-lactone | cytosol | 4.1.1.44 | Annotation_Ak83.CDS.9731 | -
4-Carboxymethylbut-3-en-4-olide enol-lactonohydrolase | H2O + 3-oxoadipate-enol-lactone -> H+ + 3-Oxoadipate | cytosol | 3.1.1.24 | Annotation_Ak83.CDS.9730 | -
Succinyl-CoA:3-oxoadipate CoA-transferase | Succinyl-CoA + 3-Oxoadipate <-> Succinate + 3-Oxoadipyl-CoA | cytosol | 2.8.3.6 | Annotation_Ak83.CDS.9721 and Annotation_Ak83.CDS.9720 | -
4-oxalocrotonate tautomerase | 2-Hydroxymuconate -> 4-Oxalocrotonate | cytosol | 5.3.2.-, 5.3.2.6 | Annotation_Ak83.CDS.9445 | -

Subsystem: Benzoate degradation